# De Novo Triacylglycerol Biosynthesis TG(8:0/14:0/15:0) (SMP0026875, PW027750)

Organism: Homo sapiens
Category: Metabolic

## Reactions and transport
1. NADH + Dihydroxyacetone phosphate + Hydrogen Ion => NAD + Glycerol 3-phosphate; enzyme: Glycerol-3-phosphate dehydrogenase [NAD(+)], cytoplasmic (GPD1)
2. Octanoyl-CoA + Glycerol 3-phosphate => Coenzyme A + LPA(8:0/0:0); enzyme: Glycerol-3-phosphate acyltransferase 1, mitochondrial (GPAM)
3. LPA(8:0/0:0) + Tetradecanoyl-CoA => Coenzyme A + PA(8:0/14:0); enzyme: 1-acyl-sn-glycerol-3-phosphate acyltransferase alpha (AGPAT1)
4. Water + PA(8:0/14:0) => DG(8:0/14:0/0:0) + Phosphate; enzyme: Phosphatidate phosphatase LPIN1 (LPIN1)
5. Pentadecanoyl-CoA + DG(8:0/14:0/0:0) => Coenzyme A + TG(8:0/14:0/15:0); enzyme: Diacylglycerol O-acyltransferase 1 (DGAT1)

## Linked pathways
Glycolysis via Dihydroxyacetone phosphate

## Proteins
Glycerol-3-phosphate acyltransferase 1, mitochondrial (GPAM, Q9HCL2); Glycerol-3-phosphate dehydrogenase [NAD(+)], cytoplasmic (GPD1, P21695); 1-acyl-sn-glycerol-3-phosphate acyltransferase alpha (AGPAT1, Q99943); Diacylglycerol O-acyltransferase 1 (DGAT1, O75907); Phosphatidate phosphatase LPIN1 (LPIN1, Q14693)

## Metabolites
Coenzyme A; DG(8:0/14:0/0:0); Dihydroxyacetone phosphate; Glycerol 3-phosphate; Hydrogen Ion; LPA(8:0/0:0); NAD; NADH; Octanoyl-CoA; PA(8:0/14:0); Pentadecanoyl-CoA; Phosphate; TG(8:0/14:0/15:0); Tetradecanoyl-CoA; Water

## Summary
A triglyceride (TG, triacylglycerol, TAG, or triacylglyceride) is an ester derived from glycerol and three fatty acids. Triglycerides are the main constituents of body fat in humans and other animals, as well as vegetable fat. They are also present in the blood to enable the bidirectional transference of adipose fat and blood glucose from the liver, and are a major component of human skin oils. (Wikipedia) De novo biosynthesis of triglycerides is also known as the phosphatidic acid pathway, and it is mainly associated with the liver and adipose tissue. All membrane-localized enzymes are coloured dark green in the image. First, dihydroxyacetone phosphate (or glycerone phosphate) from glycolysis is used by the cytosolic enzyme glycerol-3-phosphate dehydrogenase [NAD(+)] to synthesize sn-glycerol 3-phosphate. Second, the mitochondrial outer membrane enzyme glycerol-3-phosphate acyltransferase esterifies an acyl-group to the sn-1 position of sn-glycerol 3-phosphate to form 1-acyl-sn-glycerol 3-phosphate (lysophosphatidic acid or LPA). The next three steps are localized to the endoplasmic reticulum membrane. The enzyme 1-acyl-sn-glycerol-3-phosphate acyltransferase converts LPA into phosphatidic acid (1,2-diacyl-sn-glycerol 3-phosphate) by esterifying an acyl-group to the sn-2 position of the glycerol backbone. Next, magnesium-dependent phosphatidate phosphatase catalyzes the conversion of phosphatidic acid into diacylglycerol. Last, the enzyme diacylglycerol O-acyltransferase synthesizes triacylglycerol from diacylglycerol and a fatty acyl-CoA.

## References
PMID 18238778, PMID 21873652, PMID 16214399, PMID 8944226, PMID 24549054, PMID 7772607, PMID 14702039, PMID 17974005